Terpenoid backbone biosynthesis in Staphylococcus aureus subsp. aureus JH9
Subsystem of 359786.13 (emmamglass/PATHGENN), a genome-scale metabolic model of Staphylococcus aureus subsp. aureus JH9. It holds 12 reactions and 11 genes.
The model file names no subsystems; reactions are grouped by the subsystem or pathway that their identifiers have in BiGG, VMH, KEGG or MetaCyc, so a group may be only a fragment of its pathway.
Identifiers like sau:SA0453 are KEGG genes, often of other species, which seem to stand in for this genome's matching genes.

1. Cdp-Me Kinase (rxn27525_c), EC 2.7.1.148
   4--cytidine5-diphospho-2-C-methyl-D-erythritol + ATP <=> ADP + 2-phospho-4--cytidine5-diphospho-2-C-methyl-D-erythritol + H+  (cytosol)
   Genes: sau:SA0453

2. (E)-4-hydroxy-3-methylbut-2-en-1-yl diphosphate reductase (rxn26481_c), EC 1.17.1.2
   1-Hydroxy-2-methyl-2-butenyl 4-diphosphate + NADH + H+ => H2O + NAD + DMAPP  (cytosol)
   Genes: sth:STH1670 or piv:NCTC13079_00754

3. (2E,6E)-farnesyl diphosphate synthetase (rxn38135_c), EC 2.5.1.1
   DMAPP + Isopentenyldiphosphate => PPi + H+ + Geranyldiphosphate  (cytosol)
   Genes: sau:SA1352

4. (2E,6E)-farnesyl diphosphate synthase (rxn38104_c), EC 2.5.1.10
   Isopentenyldiphosphate + Geranyldiphosphate => Farnesyldiphosphate + PPi + H+  (cytosol)
   Genes: sau:SA1352

5. Trans,Trans-Farnesyl-Diphosphate:Isopentenyl-Diphosphate Farnesyltranstransferase (rxn38099_c), EC 2.5.1.29
   Isopentenyldiphosphate + Farnesyldiphosphate => Geranylgeranyl diphosphate + PPi + H+  (cytosol)
   Genes: sau:SA1352

6. Heppp Synthase (rxn29019_c), EC 2.5.1.30
   4 Isopentenyldiphosphate + Farnesyldiphosphate => all-trans-Heptaprenyl diphosphate + 4 PPi + 4 H+  (cytosol)
   Genes: sau:SA1302 or sje:AAV35_14170

7. Isopentenylpyrophosphate Isomerase (rxn19936_c), EC 5.3.3.2
   Isopentenyldiphosphate <=> DMAPP  (cytosol)
   Genes: sah:SaurJH1_2416

8. (E)-4-hydroxy-3-methylbut-2-en-1-yl diphosphate reductase (rxn19956_c), EC 1.17.1.2
   NADPH + H+ + 1-Hydroxy-2-methyl-2-butenyl 4-diphosphate => H2O + NADP + Isopentenyldiphosphate  (cytosol)
   Genes: sth:STH1670 or piv:NCTC13079_00754

9. Di-Trans,Poly-Cis-Decaprenyl-Diphosphate:Isopentenyl-Diphosphate (rxn32376_c), EC 2.5.1.31
   trans,trans,cis-Geranylgeranyl diphosphate + 7 Isopentenyldiphosphate => 7 PPi + 7 H+ + Bactoprenyl diphosphate  (cytosol)
   Genes: sau:SA1103

10. Hydroxymethylglutaryl-Coa Reductase (rxn37685_c), EC 1.1.1.88
   Mevalonic acid + 2 NAD + CoA <=> 2 NADH + 2 H+ + HMG-CoA  (cytosol)
   Genes: sau:SA2333

11. Atp:(R)-5-Phosphomevalonate Phosphotransferase (rxn20592_c), EC 2.7.4.2
   5-phosphomevalonate + ATP + H+ <=> 5-diphosphomevalonate + ADP  (cytosol)
   Genes: sau:SA0549

12. Atp:(R)-5-Diphosphomevalonate Carboxy-Lyase (Adding Atp; Isopentenyl-Diphosphate-Forming) (rxn00829_c), EC 4.1.1.33
   5-diphosphomevalonate + ATP => Isopentenyldiphosphate + ADP + Phosphate + CO2  (cytosol)
   Genes: sau:SA0548

Genes: sau:SA1352, sau:SA0453, sth:STH1670, piv:NCTC13079_00754, sau:SA1302, sje:AAV35_14170, sau:SA2333, sah:SaurJH1_2416, sau:SA0549, sau:SA1103, sau:SA0548